AGORA2 Staphylococcus epidermidis NIHLM040, a genome-scale metabolic model of Staphylococcus epidermidis NIHLM040: subsystems with one or two reactions

Polycyclic aromatic hydrocarbon degradation
- 1-Hydroxy-2-naphthoate + 2 proton + Nicotinamide adenine dinucleotide - reduced + O2 => 1,2-Naphthalenediol + Carbon dioxide + Water + Nicotinamide adenine dinucleotide in the cytosol. Salicylate hydroxylase (EC 1.14.13.1), encoded by HMPREF9986_RS04780.
- proton + Nicotinamide adenine dinucleotide - reduced + O2 + Salicylic acid, o-Hydroxybenzoic acid => Catechol + Carbon dioxide + Water + Nicotinamide adenine dinucleotide in the cytosol. salicylate,NADH:oxygen oxidoreductase (1-hydroxylating, decarboxylating) (EC 1.14.13.1), encoded by HMPREF9986_RS04780.

Benzoate degradation
- 2-Hydroxymuconate <=> 4-Oxalocrotonate in the cytosol. 4-oxalocrotonate tautomerase (EC 5.3.2.6), encoded by WP_002497838.1 or HMPREF9986_RS10745.
- 2-Carboxy-2,5-dihydro-5-oxofuran-2-acetate + proton => 5-Oxo-4,5-dihydrofuran-2-acetate + Carbon dioxide in the cytosol. 4-carboxymuconolactone decarboxylase (EC 4.1.1.44), encoded by WP_002476714.1.

Zeatin biosynthesis
- ATP + Dimethylallyl diphosphate + proton <=> Isopentenyladenosine-5-triphosphate + Diphosphate in the cytosol. 2-Isopentenyl-diphosphate:ATP delta2-isopentenyltransferase, encoded by WP_002498816.1 or HMPREF9986_RS00970.
- ADP + Dimethylallyl diphosphate + proton <=> Isopnetenyladenosine-5-diphosphate + Diphosphate in the cytosol. 2-Isopentenyl-diphosphate:ADP delta2-isopentenyltransferase, encoded by HMPREF9986_RS00970 or WP_002498816.1.

D-Arginine and D-ornithine metabolism
- 2-Oxocarboxylate + D-arginine <=> 5-Guanidino-2-oxopentanoate + D-Amino acid + proton in the cytosol. D-Arginine:2-oxoglutarate aminotransferase, encoded by dat.
- 2-Oxocarboxylate + D-ornithinium(1+) <=> 5-amino-2-oxopentanoic acid + D-Amino acid + proton in the cytosol. D-Ornithine:2-oxoglutarate aminotransferase, encoded by dat.

Toluene degradation
- (Hydroxymethylphenyl)succinyl-CoA + Nicotinamide adenine dinucleotide <=> Benzoylsuccinyl-CoA + proton + Nicotinamide adenine dinucleotide - reduced in the cytosol. (3S)-3-Hydroxyacyl-CoA:NAD+ oxidoreductase, encoded by HMPREF9986_RS03825 or WP_002498547.1 or HMPREF9986_RS07950.
- 4-Methylmuconolactone <=> 3-Methylmuconolactone in the cytosol. 4-Carboxymethyl-4-methylbut-2-en-1,4-olide methylmutase, encoded by WP_001831735.1.

Aminobenzoate degradation
- 4-nitrophenyl phosphate(2-) + Water => proton + hydrogenphosphate + 4-Hydroxynitrobenzene, p-Nitrophenol in the cytosol. 4-Nitrophenyl phosphate phosphohydrolase (EC 3.1.3.1, 3.1.3.2, 3.1.3.41), encoded by WP_002474855.1 or WP_001830638.1 or HMPREF9986_RS11315.
- Benzamide + Water => benzoate + Ammonium in the cytosol. Acylamide aminohydrolase (EC 3.5.1.4), encoded by HMPREF9986_RS07660.

Methane metabolism
- formaldehyde + D-ribulose 5-phosphate(2-) <=> D-arabino-6-Phospho-hex-3-ulose in the cytosol. D-arabino-3-Hexulose 6-phosphate formaldehyde-lyase (EC 4.1.2.43), encoded by HMPREF9986_RS08430 or HMPREF9986_RS12310.
- D-arabino-6-Phospho-hex-3-ulose <=> D-Fructose 6-phosphate in the cytosol. 6-phospho-3-hexuloisomerase (EC 5.3.1.27), encoded by HMPREF9986_RS08435.

Plant polysaccharide degradation
- Apigenin 7-O-beta-D-glucoside + UDP-apiose <=> Apigenin 7-O-[beta-D-apiosyl-(1->2)-beta-D-glucoside] + proton + UDP in the cytosol. UDP-apiose:apigenin 7-O-beta-D-glucoside 2-O-beta-D-apiofuranosyltransferase, encoded by HMPREF9986_RS09480.
- Water + Sucrose => D-Fructose + D-glucose in the cytosol. sucrose hydrolyzing enzyme (EC 3.2.1.26), encoded by WP_002497906.1.

N-glycan degradation
- CMP-N-acetyl-beta-neuraminate(2-) + alpha-N-acetylneuraminosyl-(2->3)-beta-D-galactosyl-(1->4)-beta-D-glucosylceramide(1-) <=> CMP + GD3 + proton in the cytosol. CMP-N-acetylneuraminate:alpha-N-acetylneuraminyl-2,3-beta-D-galactoside alpha-2,8-N-acetylneuraminyltransferase, encoded by HMPREF9986_RS10035.
- alpha-N-Acetylneuraminyl-2,3-beta-D-galactosyl-R + CMP-N-acetyl-beta-neuraminate(2-) <=> alpha-N-Acetylneuraminyl-2,8-alpha-N-acetylneuraminyl-2,3-beta-D- galactosyl-R + CMP + proton in the cytosol. CMP-N-acetylneuraminate:alpha-N-acetylneuraminyl-2,3-beta-D-galactoside alpha-2,8-N-acetylneuraminyltransferase, encoded by HMPREF9986_RS10035.

Indole alkaloid biosynthesis
- 17-O-Acetylnorajmaline + Nicotinamide adenine dinucleotide phosphate <=> 1,2-Dihydrovomilenine + 2 proton + Nicotinamide adenine dinucleotide phosphate - reduced in the cytosol. 17-O-acetylnorajmaline:NADP+ oxidoreductase, encoded by WP_002497768.1.

Atrazine degradation
- Biuret + Water <=> Allophanate + Ammonium in the cytosol. biuret amidohydrolase, encoded by HMPREF9986_RS05280 or HMPREF9986_RS06775 or WP_002498225.1.
- Biuret + Water + proton <=> Carbon dioxide + Ammonium + Urea in the cytosol. Biuret amidohydrolase, encoded by HMPREF9986_RS06775 or WP_002498225.1 or HMPREF9986_RS05280.

C5-branched dibasic acid metabolism
- (3S)-Citryl-CoA <=> Acetyl-CoA + proton + Oxaloacetate in the cytosol. (3S)-citryl-CoA oxaloacetate-lyase (acetyl-CoA-forming), encoded by WP_002476409.1 or HMPREF9986_RS02855.
- 2-Oxobutanoate + Carbon dioxide <=> proton + Methyloxaloacetate in the cytosol. methyloxaloacetate carboxy-lyase (2-oxobutanoate-forming), encoded by WP_002498040.1 or HMPREF9986_RS08535.

Oxidative phosphorylation
- 4 proton [cytosol] + 0.5 O2 [cytosol] + Ubiquinol-8 [cytosol] => Water [cytosol] + 4 proton [extracellular space] + Ubiquinone-8 [cytosol]. Cytochrome Cbb3 oxidase (Ubiquinol) (EC 1.10.3.10), encoded by 979208.3.1921_10.peg or 979208.3.1922_9.peg or 979208.3.1923_11.peg or 979208.3.1924_12.peg.
- Water + Diphosphate => proton + 2 hydrogenphosphate in the cytosol. Inorganic Diphosphatase (EC 3.6.1.1), encoded by HMPREF9986_RS02185 or WP_002458565.1.

Steroid metabolism
- 25(S)-trihydroxycoprostanoyl-CoA + Nicotinamide adenine dinucleotide <=> 3a,7a-Dihydroxy-5b-24-oxocholestanoyl-CoA + proton + Nicotinamide adenine dinucleotide - reduced in the cytosol. 3alpha,7alpha,24-trihydroxy-5beta-cholestanoyl-CoA oxidoreductase (NAD), encoded by HMPREF9986_RS07950 or HMPREF9986_RS03825 or WP_002498547.1.

Nicotine degradation
- 2,3-Dimethylmalate <=> Propionate + Pyruvate in the cytosol. 2,3-Dimethylmalate pyruvate-lyase, encoded by menB.

tRNA Charging
- L-Glutamyl-tRNA(Glu) + proton + Nicotinamide adenine dinucleotide phosphate - reduced => L-Glutamate 1-semialdehyde + Nicotinamide adenine dinucleotide phosphate + tRNA (Glu) in the cytosol. glutamyl-tRNA reductase (EC 1.2.1.70), encoded by HMPREF9986_RS09355 or WP_002497972.1.
- ATP + L-glutamate + tRNA (Glu) => AMP + L-Glutamyl-tRNA(Glu) + Diphosphate in the cytosol. Glutamyl-tRNA synthetase (EC 6.1.1.17), encoded by HMPREF9986_RS00675.

Geraniol degradation
- Water + Nicotinamide adenine dinucleotide + trans-Citral <=> Geranic acid + 2 proton + Nicotinamide adenine dinucleotide - reduced in the cytosol. geranial:NAD+ oxidoreductase, encoded by HMPREF9986_RS10605 or WP_002473708.1.
- 3-Hydroxy-5-methylhex-4-enoyl-CoA + Nicotinamide adenine dinucleotide <=> 5-Methyl-3-oxo-4-hexenoyl-CoA + proton + Nicotinamide adenine dinucleotide - reduced in the cytosol. 3-hydroxy-5-methylhex-4-enoyl-CoA:NAD+ oxidoreductase, encoded by HMPREF9986_RS03825 or WP_002498547.1 or HMPREF9986_RS07950.

Arachidonic acid metabolism
- 5(S)-HPETE(1-) + 2 Reduced glutathione => 5(S)-HETE + Oxidized glutathione + Water in the cytosol. Glutathione Peroxidase (EC 1.11.1.9), encoded by WP_002498343.1 or WP_002497772.1.

Bile acid synthesis
- proton + Nicotinamide adenine dinucleotide phosphate - reduced + O2 + (24S)-24-hydroxycholesterol => Water + Nicotinamide adenine dinucleotide phosphate + (24S)-7alpha,24-dihydroxycholesterol in the cytosol. 24-Hydroxycholesterol 7Alpha-Hydroxylase (EC 1.14.13.99), encoded by HMPREF9986_RS08355.
- Nicotinamide adenine dinucleotide + 5beta-cholestane-3alpha,7alpha,26-triol <=> proton + Nicotinamide adenine dinucleotide - reduced + 3alpha,7alpha-dihydroxy-5beta-cholestan-26-al in the cytosol. Alcohol Dehydrogenase Bile Acid Biosynthesis, encoded by HMPREF9986_RS08595 or WP_002498444.1 or HMPREF9986_RS02905 or WP_002498582.1.

Ubiquinone synthesis
- Protein C-Terminal S-Farnesyl-L-Cysteine + S-Adenosyl-L-methionine => Protein C-Terminal S-Farnesyl-L-Cysteine Methyl Ester + S-Adenosyl-L-homocysteine + proton in the cytosol. S-Adenosyl-L-Methionine:Protein-C-Terminal-S-Farnesyl-L-Cysteine O-Methyltransferase (EC 2.1.1.100), encoded by EQW00_RS06195.

Biosynthesis of siderophore group nonribosomal peptides
- Water + Isochorismate => 2,3-Dihydro-2,3-dihydroxybenzoate + Pyruvate in the cytosol. isochorismatase (EC 3.3.2.1), encoded by EQW00_RS04715.

Lipopolysaccharide biosynthesis
- CTP + 3-Deoxy-D-manno-2-octulosonate => CMP-3-deoxy-D-manno-octulosonate + Diphosphate in the cytosol. 3-deoxy-manno-octulosonate cytidylyltransferase (EC 2.7.7.38), encoded by HMPREF9986_RS05505 or EQW00_RS07940.

Taurine and hypotaurine metabolism
- L-cysteate(1-) + proton => Carbon dioxide + Taurine in the cytosol. 3-Sulfoalanine Carboxy-Lyase (EC 4.1.1.15, 4.1.1.29), encoded by HMPREF9986_RS00805.
- L-arginine + Taurine <=> Ornithine + Taurocyamine in the cytosol. L-arginine:taurine amidinotransferase, encoded by HMPREF9986_RS08900 or WP_002498015.1.

Histone phosphorylation
- Protein serine <=> [Protein]-D-serine in the cytosol. [Protein]-L-serine epimerase, encoded by WP_002498397.1 or HMPREF9986_RS05070.
- ATP + Protein histidine => ADP + proton + Protein N-pros-phosphohistidine in the cytosol. ATP:protein-L-histidine N(pi)-phosphotransferase, encoded by HMPREF9986_RS09175 or WP_002476920.1.

Limonene and pinene degradation
- cis-2-Methyl-5-isopropylhexa-2,5-dienal + Water + Nicotinamide adenine dinucleotide <=> cis-2-Methyl-5-isopropylhexa-2,5-dienoic acid + 2 proton + Nicotinamide adenine dinucleotide - reduced in the cytosol. cis-2-Methyl-5-isopropylhexa-2,5-dienal dehydrogenase, encoded by HMPREF9986_RS10605 or WP_002473708.1.
- Water + Nicotinamide adenine dinucleotide + trans-2-Methyl-5-isopropylhexa-2,5-dienal <=> 2 proton + Nicotinamide adenine dinucleotide - reduced + trans-2-Methyl-5-isopropylhexa-2,5-dienoic acid in the cytosol. trans-2-Methyl-5-isopropylhexa-2,5-dienal dehydrogenase, encoded by HMPREF9986_RS10605 or WP_002473708.1.

Nitrogen metabolism
- Nicotinamide adenine dinucleotide - reduced + 2 Nitric oxide + 2 O2 => proton + Nicotinamide adenine dinucleotide + 2 Nitrate in the cytosol. nitric oxide dioxygenase (EC 1.14.12.17), encoded by 979208.3.161_87.peg.
- Nicotinamide adenine dinucleotide phosphate - reduced + 2 Nitric oxide + 2 O2 => proton + Nicotinamide adenine dinucleotide phosphate + 2 Nitrate in the cytosol. nitric oxide dioxygenase (EC 1.14.12.17), encoded by 979208.3.161_87.peg.

Cyanoamino acid metabolism
- (Z)-Phenylacetaldehyde oxime <=> Benzyl cyanide + Water in the cytosol. (Z)-phenylacetaldehyde-oxime hydro-lyase, encoded by WP_002498584.1 or WP_002494207.1 or EQW00_RS07270 or HMPREF9986_RS01485.

Lipoate metabolism
- ATP + Lipoate <=> lipoyl-AMP(1-) + Diphosphate in the cytosol. RE1944 (EC 2.3.1.65), encoded by HMPREF9986_RS02725.

Isoquinoline alkaloid biosynthesis
- 1,2-Dehydroreticulinium + Nicotinamide adenine dinucleotide phosphate - reduced <=> Nicotinamide adenine dinucleotide phosphate + (R)-Reticuline in the cytosol. (R)-reticuline:NADP+ oxidoreductase, encoded by WP_002473212.1.
- S-Adenosyl-L-methionine + Phospholipid olefinic fatty acid <=> S-Adenosyl-L-homocysteine + proton + Phospholipid methylene fatty acid in the cytosol. S-Adenosyl-L-methionine:unsaturated-phospholipid methyltransferase, encoded by HMPREF9986_RS10225 or WP_002497897.1.

Others
- ATP + Dephospho-CoA + proton <=> Adenine + 2-(5-triphosphoribosyl)-3-dephospho-CoA in the cytosol. triphosphoribosyl-dephospho-CoA synthase, encoded by HMPREF9986_RS01320 or HMPREF9986_RS05200 or upp.
- Water + Peptide-L-methionine + Oxidized thioredoxin <=> Peptide-L-methionine (R)-S-oxide + Reduced thioredoxin in the cytosol. Peptide-methionine thioredoxin-disulfide S-oxidoreductase, encoded by HMPREF9986_RS10415.